One subsystem of Lactobacillus agilis strain UMNLA1 (Tjmoutinho/Lactobacillus), a genome-scale metabolic model of Ligilactobacillus agilis: 14 reactions and 16 genes.
The model file names no subsystems; reactions are grouped by the subsystem or pathway that their identifiers have in BiGG, VMH, KEGG or MetaCyc, so a group may be only a fragment of its pathway.

- CDPparatose ⇌ CDPtyvelose in the cytosol. CDP-3,6-dideoxy-D-glucose 2-epimerase (EC 5.1.3.10), encoded by 1601_._14_._peg_._2114.
- N-Acetyl-D-glucosamine 6-phosphate ⇌ N-Acetyl-D-glucosamine1-phosphate in the cytosol. N-Acetyl-D-glucosamine 1-phosphate 1,6-phosphomutase (EC 5.4.2.3), encoded by 1601_._14_._peg_._705.
- UTP + N-Acetyl-D-glucosamine1-phosphate ⇌ PPi + UDP-N-acetylglucosamine in the cytosol. UTP:N-acetyl-alpha-D-glucosamine-1-phosphate uridylyltransferase (EC 2.7.7.23), encoded by (1601_._14_._peg_._1948 and 1601_._14_._peg_._1948) or 1601_._14_._peg_._1378.
- H2O + UDP-N-acetylglucosamine → UDP + N-Acetyl-D-mannosamine in the cytosol. UDP-N-acetyl-D-glucosamine 2-epimerase (EC 3.2.1.183, 5.1.3.14), encoded by 1601_._14_._peg_._2114.
- UDP-N-acetylglucosamine ⇌ UDP-N-acetyl-D-galactosamine in the cytosol. UDP-N-acetyl-D-glucosamine 4-epimerase (EC 5.1.3.2, 5.1.3.7), encoded by 1601_._14_._peg_._2232 or 1601_._14_._peg_._405.
- UDP-N-acetylglucosamine ⇌ UDP-N-acetyl-D-mannosamine in the cytosol. UDP-N-acetyl-D-glucosamine 2-epimerase (EC 5.1.3.14), encoded by 1601_._14_._peg_._2114.
- UDP-N-acetylglucosamine + Phosphoenolpyruvate ⇌ Phosphate + UDP-N-acetylglucosamine enolpyruvate in the cytosol. Phosphoenolpyruvate:UDP-N-acetyl-D-glucosamine 1-carboxyvinyl-transferase (EC 2.5.1.7), encoded by 1601_._14_._peg_._38 or 1601_._14_._peg_._589.
- NADP + UDP-MurNAc ⇌ NADPH + H+ + UDP-N-acetylglucosamine enolpyruvate in the cytosol. UDP-N-acetylmuramate:NADP+ oxidoreductase (EC 1.1.1.158, 1.3.1.98), encoded by 1601_._14_._peg_._1370.
- H2O + N-Acetyl-D-glucosamine 6-phosphate ⇌ Acetate + D-Glucosamine phosphate in the cytosol. N-Acetyl-D-glucosamine-6-phosphate amidohydrolase (EC 3.5.1.25), encoded by 1601_._14_._peg_._1065.
- H2O + D-Glucosamine phosphate → NH3 + D-fructose-6-phosphate in the cytosol. D-glucosamine-6-phosphate aminohydrolase (ketol isomerizing) (EC 3.5.99.6), encoded by 1601_._14_._peg_._1941.
- D-Glucosamine1-phosphate ⇌ D-Glucosamine phosphate in the cytosol. D-Glucosamine 1-phosphate 1,6-phosphomutase (EC 5.4.2.10), encoded by 1601_._14_._peg_._1246 or 1601_._14_._peg_._1374 or 1601_._14_._peg_._2233.
- N-Acetyl-D-glucosamine 6-phosphate ⇌ N-Acetylmannosamine 6-phosphate in the cytosol. N-Acetyl-D-glucosamine 6-phosphate 2-epimerase (EC 5.1.3.9), encoded by 1601_._14_._peg_._1099.
- Acetyl-CoA + D-Glucosamine1-phosphate → CoA + H+ + N-Acetyl-D-glucosamine1-phosphate in the cytosol. Acetyl-CoA:D-glucosamine-1-phosphate N-acetyltransferase (EC 2.3.1.157), encoded by 1601_._14_._peg_._1948 and 1601_._14_._peg_._1948.
- ATP + D-Galacturonate ⇌ ADP + H+ + D-Galacturonate 1-phosphate in the cytosol. ATP:D-galacturonate 1-phosphotransferase (EC 2.7.1.44), encoded by 1601_._14_._peg_._1670.

Subsystem: Amino sugar and nucleotide sugar metabolism